Streptomycin biosynthesis - Vibrio vulnificus CMCP6
KEGG pathway vvu00521
Organism: Vibrio vulnificus CMCP6 (Prokaryotes > Bacteria > other Gammaproteobacteria > Vibrio)
Genes are placed on KEGG's reference pathway by orthology. The organism may not use every step.
Class: Metabolism > Biosynthesis of other secondary metabolites

[Reactions]
  D-Glucose 1-phosphate <=> D-Glucose 6-phosphate (R08639, EC 5.4.2.2). Catalysed by phosphoglucomutase: pgm (VV1_0169).
  1D-myo-Inositol 3-phosphate => myo-Inositol. 1D-myo-Inositol 3-phosphate + H2O <=> myo-Inositol + Orthophosphate (R01187, EC 3.1.3.25). Catalysed by myo-inositol-1(or 4)-monophosphatase: VV1_0441.
